One subsystem of blankName (saracardoso/Metabolic_Models), a genome-scale metabolic model of Homo sapiens: 19 reactions and 16 genes.

1. MAR03275, EC 1.3.8.7, 1.3.8.8, 1.3.8.9, 1.3.99.-
   FAD + linoleoyl-CoA → FADH2 + trans,cis,cis-2,9,12-octadecatrienoyl-CoA  (mitochondria)
   Genes: ACADVL or ACADL or ACADM or ACAD9
   Evidence: PMID 8973539, 10407780, 11356167

2. MAR03277, EC 4.2.1.17
   H2O + trans,cis,cis-2,9,12-octadecatrienoyl-CoA → (3S)-3-hydroxylinoleoyl-CoA  (mitochondria)
   Genes: HADHA and EHHADH and ECHS1
   Evidence: PMID 9920399, 10407780, 7923814, 9568246

3. MAR03278, EC 1.1.1.35, 1.1.1.211
   (3S)-3-hydroxylinoleoyl-CoA + NAD+ → 3-oxolinoleoyl-CoA + H+ + NADH  (mitochondria)
   Genes: HSD17B10 and HADHA and HADH
   Evidence: PMID 7846063

4. MAR03279, EC 2.3.1.16, 1.1.1.211
   3-oxolinoleoyl-CoA + CoA → acetyl-CoA + cis,cis-palmito-7,10-dienoyl-CoA  (mitochondria)
   Genes: HADHA and HADHB and ACAA2
   Evidence: PMID 10407780, 9920399, 7923814, 9568246

5. MAR03280, EC 1.3.8.7, 1.3.8.8, 1.3.8.9, 1.3.99.-
   cis,cis-palmito-7,10-dienoyl-CoA + FAD → FADH2 + trans,cis,cis-2,7,10-hexadecatrienoyl-CoA  (mitochondria)
   Genes: ACADVL or ACADL or ACADM or ACAD9
   Evidence: PMID 8973539, 10407780, 11356167

6. MAR03281, EC 4.2.1.17
   H2O + trans,cis,cis-2,7,10-hexadecatrienoyl-CoA → (3S)-3-hydroxy-cis,cis-palmito-7,10-dienoyl-CoA  (mitochondria)
   Genes: HADHA and EHHADH and ECHS1
   Evidence: PMID 9920399, 9568246, 7923814, 10407780, 7775433, 10407780

7. MAR03282, EC 1.1.1.35, 1.1.1.211
   (3S)-3-hydroxy-cis,cis-palmito-7,10-dienoyl-CoA + NAD+ → 3-oxo-cis,cis-7,10-hexadecadienoyl-CoA + H+ + NADH  (mitochondria)
   Genes: HSD17B10 and HADHA and HADH
   Evidence: PMID 10407780, 7775433

8. MAR03283, EC 2.3.1.16, 1.1.1.211
   3-oxo-cis,cis-7,10-hexadecadienoyl-CoA + CoA → acetyl-CoA + cis,cis-myristo-5,8-dienoyl-CoA  (mitochondria)
   Genes: HADHA and HADHB and ACAA2
   Evidence: PMID 10407780, 9568246, 7923814, 9920399, 7775433, 10407780

9. MAR03284, EC 1.3.8.7, 1.3.8.8, 1.3.8.9, 1.3.99.-
   cis,cis-myristo-5,8-dienoyl-CoA + FAD → FADH2 + trans-2-cis,cis-5,8-tetradecatrienoyl-CoA  (mitochondria)
   Genes: ACADVL or ACADL or ACADM or ACAD9
   Evidence: PMID 8973539, 10407780, 11356167

10. MAR03285, EC 4.2.1.17
   H2O + trans-2-cis,cis-5,8-tetradecatrienoyl-CoA → 3(S)-hydroxy-(5Z,8Z)-tetradecadienoyl-CoA  (mitochondria)
   Genes: HADHA and EHHADH and ECHS1

11. MAR03286, EC 1.1.1.35, 1.1.1.211
   3(S)-hydroxy-(5Z,8Z)-tetradecadienoyl-CoA + NAD+ → 3-oxo-cis,cis-5,8-tetradecadienoyl-CoA + H+ + NADH  (mitochondria)
   Genes: HSD17B10 and HADHA and HADH

12. MAR03287, EC 2.3.1.16, 1.1.1.211
   3-oxo-cis,cis-5,8-tetradecadienoyl-CoA + CoA → acetyl-CoA + cis,cis-3,6-dodecadienoyl-CoA  (mitochondria)
   Genes: HADHA and HADHB and ACAA2

13. MAR03288, EC 5.3.3.8, 5.3.3.-
   cis,cis-3,6-dodecadienoyl-CoA → trans,cis-lauro-2,6-dienoyl-CoA  (mitochondria)
   Genes: ECH1 or ECI1 or ECI2 or EHHADH
   Evidence: PMID 10407780

14. MAR03290, EC 4.2.1.17
   H2O + trans,cis-lauro-2,6-dienoyl-CoA → (3S)-3-hydroxydodec-cis-6-enoyl-CoA  (mitochondria)
   Genes: HADHA and EHHADH and ECHS1
   Evidence: PMID 9920399, 10407780, 7923814, 9568246

15. MAR03292, EC 1.1.1.35, 1.1.1.211
   (3S)-3-hydroxydodec-cis-6-enoyl-CoA + NAD+ → 3-oxolaur-6-cis-enoyl-CoA + H+ + NADH  (mitochondria)
   Genes: HSD17B10 and HADHA and HADH

16. MAR03293, EC 2.3.1.16, 1.1.1.211
   3-oxolaur-6-cis-enoyl-CoA + CoA → 4-cis-decenoyl-CoA + acetyl-CoA  (mitochondria)
   Genes: HADHA and HADHB and ACAA2
   Evidence: PMID 7923814, 9920399, 10407780, 9568246

17. MAR03294, EC 1.3.8.7, 1.3.8.8, 1.3.8.9, 1.3.99.-
   4-cis-decenoyl-CoA + FAD → 2-trans-4-cis-decadienoyl-CoA + FADH2  (mitochondria)
   Genes: ACADVL or ACADL or ACADM or ACAD9
   Evidence: PMID 8973539, 10407780, 11356167

18. MAR03296, EC 1.3.1.34
   2-trans-4-cis-decadienoyl-CoA + H+ + NADH → NAD+ + trans-3-decenoyl-CoA  (mitochondria)
   Genes: DECR1 or DECR2
   Evidence: PMID 7775433, 11356164

19. MAR03298, EC 5.3.3.8
   (2E)-decenoyl-CoA ⇌ trans-3-decenoyl-CoA  (mitochondria)
   Genes: ECI1 or ECI2
   Evidence: PMID 11356164, 7775433

Genes: ACADVL, ACADL, ACADM, ACAD9, HADHA, EHHADH, ECHS1, HSD17B10, HADH, HADHB, ACAA2, ECH1, ECI1, ECI2, DECR1, DECR2

Subsystem: Beta oxidation of di-unsaturated fatty acids (n-6) (mitochondrial)